# Cardiolipin Biosynthesis CL(i-13:0/15:0/a-15:0/17:0) (SMP0680332)

Organism: Rattus norvegicus
Category: Metabolite Pathway / Metabolic
Propagated by homology from SMP0232774

## Summary
Cardiolipin (CL) is an important component of the inner mitochondrial membrane where it constitutes about 20% of the total lipid composition. It is essential for the optimal function of numerous enzymes that are involved in mitochondrial energy metabolism (Wikipedia). Cardiolipin biosynthesis occurs mainly in the mitochondria, but there also exists an alternative synthesis route for CDP-diacylglycerol that takes place in the endoplasmic reticulum. This second route may supplement this pathway. All membrane-localized enzymes are coloured dark green in the image. First, dihydroxyacetone phosphate (or glycerone phosphate) from glycolysis is used by the cytosolic enzyme glycerol-3-phosphate dehydrogenase [NAD(+)] to synthesize sn-glycerol 3-phosphate. Second, the mitochondrial outer membrane enzyme glycerol-3-phosphate acyltransferase esterifies an acyl-group to the sn-1 position of sn-glycerol 3-phosphate to form 1-acyl-sn-glycerol 3-phosphate (lysophosphatidic acid or LPA). Third, the enzyme 1-acyl-sn-glycerol-3-phosphate acyltransferase converts LPA into phosphatidic acid (PA or 1,2-diacyl-sn-glycerol 3-phosphate) by esterifying an acyl-group to the sn-2 position of the glycerol backbone. PA is then transferred to the inner mitochondrial membrane to continue cardiolipin synthesis. Fourth, magnesium-dependent phosphatidate cytidylyltransferase catalyzes the conversion of PA into CDP-diacylglycerol. Fifth, CDP-diacylglycerol--glycerol-3-phosphate 3-phosphatidyltransferase synthesizes phosphatidylglycerophosphate (PGP). Sixth, phosphatidylglycerophosphatase and protein-tyrosine phosphatase dephosphorylates PGP to form phosphatidylglycerol (PG). Last, cardiolipin synthase catalyzes the synthesis of cardiolipin by transferring a phosphatidyl group from a second CDP-diacylglycerol to PG. It requires a divalent metal cation cofactor.

## References
PMID 15057822, PMID 22673903, PMID 15489334, PMID 15632090